# Fructose and mannose metabolism - Treponema pallidum subsp. pertenue Gauthier
KEGG pathway tpg00051
Organism: Treponema pallidum subsp. pertenue Gauthier (Prokaryotes > Bacteria > Spirochaetota > Treponema)
Derived from the reference map by orthology, which does not show that the pathway is active here.
Class: Metabolism > Carbohydrate metabolism

Reactions:
D-Mannose => D-Mannose 6-phosphate. ATP + D-Mannose <=> ADP + D-Mannose 6-phosphate (R01326, EC 2.7.1.1). Catalysed by hexokinase: TPEGAU_0505.
D-Fructose => D-Fructose 6-phosphate. ATP + D-Fructose <=> ADP + D-Fructose 6-phosphate (R00760, EC 2.7.1.1). Catalysed by hexokinase: TPEGAU_0505.
D-Fructose 6-phosphate => D-Fructose 1,6-bisphosphate. ATP + D-Fructose 6-phosphate <=> ADP + D-Fructose 1,6-bisphosphate (R00756, EC 2.7.1.11). Catalysed by 6-phosphofructokinase 1: pfk (TPEGAU_0108).
D-Fructose 6-phosphate <=> D-Fructose 1,6-bisphosphate. Diphosphate + D-Fructose 6-phosphate <=> Orthophosphate + D-Fructose 1,6-bisphosphate (R00764, EC 2.7.1.90). Catalysed by diphosphate-dependent phosphofructokinase: pfp (TPEGAU_0542).
D-Fructose 1,6-bisphosphate <=> D-Glyceraldehyde 3-phosphate. D-Fructose 1,6-bisphosphate <=> Glycerone phosphate + D-Glyceraldehyde 3-phosphate (R01068, EC 4.1.2.13). Catalysed by fructose-bisphosphate aldolase, class II: fbaB (TPEGAU_0662).
D-Glyceraldehyde 3-phosphate <=> Glycerone phosphate (R01015, EC 5.3.1.1). Catalysed by triosephosphate isomerase (TIM): tpiA (TPEGAU_0537).
D-Fructose 1-phosphate <=> Glycerone phosphate + D-Glyceraldehyde (R02568, EC 4.1.2.13). Catalysed by fructose-bisphosphate aldolase, class II: fbaB.
